Alanine, aspartate and glutamate metabolism in an organism or community that the file does not name
Subsystem of allOutput (diCenzo-GC/S_meliloti_pSymA_swapping), a genome-scale metabolic model of an organism or community that the file does not name. It holds 16 reactions and 40 genes.
The model file names no subsystems; reactions are grouped by the subsystem or pathway that their identifiers have in BiGG, VMH, KEGG or MetaCyc, so a group may be only a fragment of its pathway.

1. L-Aspartic acid:oxygen oxidoreductase (deaminating), EC 1.4.3.16, 1.4.3.2
   H2O + O2 + L-Aspartate => H2O2 + NH3 + Oxaloacetate  (cytosol)
   Genes: smc02599 or (smc02599)

2. L-Aspartate:2-oxoglutarate aminotransferase, EC 2.6.1.1
   2-Oxoglutarate + L-Aspartate <=> L-Glutamate + Oxaloacetate  (cytosol)
   Genes: (smc04326 or smc01578 or smc00294 or smc00387 or smc02262 or Annotation_Ak83.CDS.9610 or smc01969 or smc04386) or ((smc04326 or smc01578 or smc00294 or smc00387 or smc02262 or smc01969 or smc04386) or (Annotation_Ak83.CDS.8307 or Annotation_Ak83.CDS.8332))

3. L-Glutamate:NADP+ oxidoreductase (transaminating), EC 1.4.1.13
   NADP + 2 L-Glutamate <=> NADPH + H+ + L-Glutamine + 2-Oxoglutarate  (cytosol)
   Genes: ((smc04026 or smc01814) and smc04028) or (((smc04026 or smc01814) and smc04028))

4. L-Glutamate:NAD+ oxidoreductase (deaminating), EC 1.4.1.2, 1.4.1.3, 1.4.1.4
   NAD + H2O + L-Glutamate <=> NADH + H+ + NH3 + 2-Oxoglutarate  (cytosol)
   Genes: smc04085 or (smc04085 or ((Annotation_Ak83.CDS.9057 or Annotation_Ak83.CDS.8997)))

5. L-Glutamate:NADP+ oxidoreductase (deaminating), EC 1.4.1.3, 1.4.1.4
   NADP + H2O + L-Glutamate <=> NADPH + H+ + NH3 + 2-Oxoglutarate  (cytosol)
   Genes: Annotation_Ak83.CDS.7945 or ((Annotation_Ak83.CDS.9057 or Annotation_Ak83.CDS.8997))

6. 4-Aminobutanoate:2-oxoglutarate aminotransferase, EC 2.6.1.19
   2-Oxoglutarate + GABA <=> L-Glutamate + 4-Oxobutanoate  (cytosol)
   Genes: Annotation_Ak83.CDS.10331 or Annotation_Ak83.CDS.9238

7. L-Glutamate:ammonia ligase (ADP-forming), EC 6.3.1.2
   NH3 + ATP + L-Glutamate => H+ + Phosphate + ADP + L-Glutamine  (cytosol)
   Genes: (smc00948 or Annotation_Ak83.CDS.9776 or smc00762 or smc01594 or smc02352) or ((smc00948 or smc00762 or smc01594 or smc02352))

8. L-Glutamine amidohydrolase, EC 3.5.1.2, 3.5.1.38, 6.3.5.4
   H2O + L-Glutamine => NH3 + L-Glutamate  (cytosol)
   Genes: smc00486 or (smc00486)

9. L-1-Pyrroline-5-carboxylate:NAD+ oxidoreductase, EC 1.5.1.12
   NAD + 2 H2O + 1-Pyrroline-5-carboxylate <=> NADH + H+ + L-Glutamate  (cytosol)
   Genes: smc02181 or (smc02181)

10. L-Glutamine:D-fructose-6-phosphate aminotransferase (hexose, EC 2.6.1.16
   L-Glutamine + D-fructose-6-phosphate <=> L-Glutamate + D-Glucosamine phosphate  (cytosol)
   Genes: (smc00231) or ((smc00231) or (Annotation_Ak83.CDS.8889))

11. L-aspartate:L-glutamine amido-ligase (AMP-forming), EC 6.3.5.4
   H2O + ATP + L-Glutamine + L-Aspartate => PPi + L-Glutamate + AMP + L-Asparagine  (cytosol)
   Genes: Annotation_Ak83.CDS.9856

12. Succinate-semialdehyde:NADP+ oxidoreductase, EC 1.2.1.16, 1.2.1.79
   NADP + H2O + 4-Oxobutanoate => NADPH + 2 H+ + Succinate  (cytosol)
   Genes: (Annotation_Ak83.CDS.7928 or Annotation_Ak83.CDS.10332 or Annotation_Ak83.CDS.8940 or smc02780 or Annotation_Ak83.CDS.9237) or (smc02780)

13. L-Alanine:glyoxylate aminotransferase, EC 2.6.1.44
   Glyoxalate + L-Alanine <=> Pyruvate + Glycine  (cytosol)
   Genes: Annotation_Ak83.CDS.8586 and Annotation_Ak83.CDS.8586

14. L-Alanine:NAD+ oxidoreductase (deaminating), EC 1.4.1.1
   NAD + H2O + L-Alanine <=> NADH + H+ + Pyruvate + NH3  (cytosol)
   Genes: smc01169 or (smc01169)

15. L-Citrulline:L-aspartate ligase (AMP-forming), EC 6.3.4.5
   ATP + L-Aspartate + Citrulline <=> PPi + AMP + L-Argininosuccinate  (cytosol)
   Genes: smc03826 or (smc03826)

16. N-(L-Argininosuccinate) arginie-lyase, EC 4.3.2.1
   L-Argininosuccinate <=> Fumarate + L-Arginine  (cytosol)
   Genes: (smc00725 or Annotation_Ak83.CDS.10503) or ((smc00725))

Genes: smc04026, smc01814, smc04028, smc04085, Annotation_Ak83.CDS.9057, Annotation_Ak83.CDS.8997, Annotation_Ak83.CDS.7945, smc00948, Annotation_Ak83.CDS.9776, smc00762, smc01594, smc02352, smc00486, smc04326, smc01578, smc00294, smc00387, smc02262, Annotation_Ak83.CDS.9610, smc01969, smc04386, Annotation_Ak83.CDS.8307, Annotation_Ak83.CDS.8332, smc02599, Annotation_Ak83.CDS.8586, smc01169, Annotation_Ak83.CDS.9856, smc02181, Annotation_Ak83.CDS.7928, Annotation_Ak83.CDS.10332, Annotation_Ak83.CDS.8940, smc02780, Annotation_Ak83.CDS.9237, smc00231, Annotation_Ak83.CDS.8889, smc00725, Annotation_Ak83.CDS.10503, Annotation_Ak83.CDS.10331, Annotation_Ak83.CDS.9238, smc03826